AGORA2 Helicobacter bilis ATCC 43879: Lipopolysaccharide biosynthesis
Organism: Helicobacter bilis ATCC 43879
30 reactions and 14 genes.
Reactions are grouped by the subsystem they have in other AGORA2 strains.

1. 3-deoxy-D-manno-octulosonic-acid 8-phosphate synthease, reversible (KDOPSr), EC 2.5.1.55
   D-Arabinose 5-phosphate + Water + Phosphoenolpyruvate <-> 3-Deoxy-D-manno-octulosonate 8-phosphate + hydrogenphosphate  (cytoplasm)
   Genes: 613026.4.peg.1001
   MetaNetX MNXR3176

2. 3-deoxy-manno-octulosonate-8-phosphatase (KDOPP), EC 3.1.3.45
   Water + 3-Deoxy-D-manno-octulosonate 8-phosphate -> 3-Deoxy-D-manno-2-octulosonate + hydrogenphosphate  (cytoplasm)
   Genes: 613026.4.peg.330
   MetaNetX MNXR3175

3. 3-deoxy-manno-octulosonate cytidylyltransferase (KDOCT2), EC 2.7.7.38
   CTP + 3-Deoxy-D-manno-2-octulosonate -> CMP-3-deoxy-D-manno-octulosonate + Diphosphate  (cytoplasm)
   Genes: 613026.4.peg.2101
   MetaNetX MNXR69298

4. 3-deoxy-D-manno-octulosonic acid transferase (CDOSKT), EC 2.4.99.13
   CMP-3-deoxy-D-manno-octulosonate + KDO-lipid IV(A) <-> CMP + proton + KDO(2)-lipid IV(A)  (cytoplasm)
   Genes: 613026.4.peg.589
   MetaNetX MNXR3620

5. Endotoxin Synthesis (lauroyl transferase) (EDTXS1), EC 2.3.1.-
   Dodecanoyl-ACP (n-C12:0ACP) + KDO(2)-lipid IV(A) -> acyl carrier protein + KDO(2)-lipid IV(A) with laurate  (cytoplasm)
   MetaNetX MNXR37169

6. Endotoxin Synthesis (myristoyl transferase) (EDTXS2), EC 2.3.1.-
   KDO(2)-lipid IV(A) with laurate + Myristoyl-ACP (n-C14:0ACP) -> acyl carrier protein + KDO(2)-lipid (A)  (cytoplasm)
   MetaNetX MNXR26675

7. heptosyltransferase I (LPS core synthesis) (HEPT1), EC 2.4.1.-
   ADP-L-glycero-D-manno-heptose + KDO(2)-lipid (A) -> ADP + proton + heptosyl-kdo2-lipidA  (cytoplasm)
   Genes: 613026.4.peg.25
   MetaNetX MNXR2941

8. heptosyltransferase II (LPS core synthesis) (HEPT2), EC 2.4.1.-
   ADP-L-glycero-D-manno-heptose + heptosyl-kdo2-lipidA -> ADP + proton + heptosyl-heptosyl-kdo2-lipidA  (cytoplasm)
   Genes: 613026.4.peg.1625
   MetaNetX MNXR2942

9. LPS heptose kinase I (LPS core synthesis) (HEPK1), EC 2.7.1.166
   ATP + heptosyl-heptosyl-kdo2-lipidA -> ADP + proton + phospho-heptosyl-heptosyl-kdo2-lipidA  (cytoplasm)
   MetaNetX MNXR69227

10. heptosyltransferase III (LPS core synthesis) (HEPT3), EC 2.4.1.-
   ADP-L-glycero-D-manno-heptose + phospho-heptosyl-heptosyl-kdo2-lipidA -> ADP + proton + heptosyl-phospho-heptosyl-heptosyl-kdo2-lipidA  (cytoplasm)
   MetaNetX MNXR83108

11. LPS heptose kinase II (LPS core synthesis) (HEPK2), EC 2.7.1.167
   ATP + heptosyl-phospho-heptosyl-heptosyl-kdo2-lipidA -> ADP + proton + phospho-heptosyl-phospho-heptosyl-heptosyl-kdo2-lipidA  (cytoplasm)
   MetaNetX MNXR69228

12. 3-deoxy-D-manno-octulosonic acid transferase III (LPS core biosynthesis) (MOAT3C), EC 2.4.99.12
   CMP-3-deoxy-D-manno-octulosonate + phospho-heptosyl-phospho-heptosyl-heptosyl-kdo2-lipidA -> CMP + proton + kdo-phospho-heptosyl-phospho-heptosyl-heptosyl-kdo2-lipidA  (cytoplasm)
   MetaNetX MNXR69478

13. rhamnosyltransferase I (LPS core biosynthesis) (RHAT1), EC 2.4.1.-
   dTDP-L-rhamnose + kdo-phospho-heptosyl-phospho-heptosyl-heptosyl-kdo2-lipidA -> dTDP + proton + inner core oligosaccharide lipid A (E coli)  (cytoplasm)
   MetaNetX MNXR94267

14. glucosyltransferase I (LPS core synthesis) (GLCTR1), EC 2.4.1.-
   inner core oligosaccharide lipid A (E coli) + UDPglucose -> glucosyl-inner core oligosaccharide lipid A + proton + UDP  (cytoplasm)
   MetaNetX MNXR94192

15. galactosyltransferase I (LPS core synthesis) (GALT1), EC 2.4.1.-
   glucosyl-inner core oligosaccharide lipid A + UDPglucose -> galactosyl-glucosyl-inner core oligosaccharide lipid A + proton + UDP  (cytoplasm)
   MetaNetX MNXR69104

16. glucosyltransferase II (LPS core synthesis) (GLCTR2), EC 2.4.1.-
   galactosyl-glucosyl-inner core oligosaccharide lipid A + UDPglucose -> glucosyl-galactosyl-glucosyl-inner core oligosaccharide lipid A + proton + UDP  (cytoplasm)
   MetaNetX MNXR69158

17. glucosyltransferase III (LPS core synthesis) (GLCTR3), EC 2.4.1.-
   glucosyl-galactosyl-glucosyl-inner core oligosaccharide lipid A + UDPglucose -> glucosyl-glucosyl-galactosyl-glucosyl-inner core oligosaccharide lipid A + proton + UDP  (cytoplasm)
   MetaNetX MNXR69159

18. heptosyltransferase IV (LPS core synthesis) (HEPT4), EC 2.4.1.56
   ADP-L-glycero-D-manno-heptose + glucosyl-glucosyl-galactosyl-glucosyl-inner core oligosaccharide lipid A -> ADP + core oligosaccharide lipid A + proton  (cytoplasm)
   MetaNetX MNXR83109

19. 3-deoxy-D-manno-octulosonic acid transferase (MOAT), EC 2.4.99.12
   CMP-3-deoxy-D-manno-octulosonate + 2,3,23-Tetrakis(beta-hydroxymyristoyl)-D-glucosaminyl-1,6-beta-D-glucosamine 1,4-bisphosphate -> CMP + proton + KDO-lipid IV(A)  (cytoplasm)
   Genes: 613026.4.peg.589
   MetaNetX MNXR3619

20. sedoheptulose 7-phosphate isomerase (reversible) (S7PIr), EC 5.3.1.-
   Sedoheptulose 7-phosphate <-> D-Glycero-D-manno-heptose 7-phosphate  (cytoplasm)
   Genes: 613026.4.peg.2124
   MetaNetX MNXR19002

21. D-glycero-D-manno-heptose 7-phosphate kinase (GMHEPK), EC 2.7.1.167, 2.7.7.70
   ATP + D-Glycero-D-manno-heptose 7-phosphate -> ADP + D-Glycero-D-manno-heptose 1,7-bisphosphate + proton  (cytoplasm)
   Genes: 613026.4.peg.1082
   MetaNetX MNXR58824

22. D-glycero-D-manno-heptose 1,7-bisphosphate phosphatase (GMHEPPA), EC 3.1.3.82, 3.1.3.83
   D-Glycero-D-manno-heptose 1,7-bisphosphate + Water -> D-Glycero-D-manno-heptose 1-phosphate + hydrogenphosphate  (cytoplasm)
   Genes: 613026.4.peg.302
   MetaNetX MNXR2786

23. D-glycero-D-manno-hepose 1-phosphate adenyltransferase (GMHEPAT), EC 2.7.1.167, 2.7.7.70
   ATP + D-Glycero-D-manno-heptose 1-phosphate + proton -> ADP-D-glycero-D-manno-heptose + Diphosphate  (cytoplasm)
   Genes: 613026.4.peg.1082
   MetaNetX MNXR74523

24. ADP-D-glycero-D-manno-heptose epimerase (AGMHE), EC 5.1.3.20
   ADP-D-glycero-D-manno-heptose -> ADP-L-glycero-D-manno-heptose  (cytoplasm)
   Genes: 613026.4.peg.1081
   MetaNetX MNXR74422

25. dTDP-4-dehydrorhamnose reductase, reversible (TDPDRRr), EC 1.1.1.133
   dTDP-4-dehydro-6-deoxy-L-mannose(2-) + proton + Nicotinamide adenine dinucleotide phosphate - reduced <-> dTDP-L-rhamnose + Nicotinamide adenine dinucleotide phosphate  (cytoplasm)
   MetaNetX MNXR69950

26. UDP-3-O-acetylglucosamine deacetylase (UHGADA), EC 3.5.1.108
   Water + UDP-3-O-(3-hydroxytetradecanoyl)-N-acetylglucosamine -> Acetate + UDP-3-O-(3-hydroxytetradecanoyl)-D-glucosamine  (cytoplasm)
   Genes: 613026.4.peg.1912
   MetaNetX MNXR56025

27. UDP-3-O-(3-hydroxymyristoyl)glucosamine acyltransferase (U23GAAT), EC 2.3.1.191
   (R)-3-Hydroxytetradecanoyl-[acyl-carrier protein] + UDP-3-O-(3-hydroxytetradecanoyl)-D-glucosamine -> acyl carrier protein + proton + UDP-2,3-bis(3-hydroxytetradecanoyl)glucosamine  (cytoplasm)
   Genes: 613026.4.peg.88
   MetaNetX MNXR38093

28. Lipid A disaccaride synthase (LPADSS), EC 2.4.1.182
   2,3-Bis(3-hydroxytetradecanoyl)-beta-D-glucosaminyl 1-phosphate + UDP-2,3-bis(3-hydroxytetradecanoyl)glucosamine -> proton + Lipid A Disaccharide + UDP  (cytoplasm)
   Genes: 613026.4.peg.1127
   MetaNetX MNXR55674

29. Tetraacyldisaccharide 4kinase (TDSK), EC 2.7.1.130
   ATP + Lipid A Disaccharide -> ADP + proton + 2,3,23-Tetrakis(beta-hydroxymyristoyl)-D-glucosaminyl-1,6-beta-D-glucosamine 1,4-bisphosphate  (cytoplasm)
   Genes: 613026.4.peg.2099
   MetaNetX MNXR5010

30. UDP-sugar hydrolase (USHD), EC 3.6.1.45
   Water + UDP-2,3-bis(3-hydroxytetradecanoyl)glucosamine -> 2 proton + 2,3-Bis(3-hydroxytetradecanoyl)-beta-D-glucosaminyl 1-phosphate + UMP  (cytoplasm)
   MetaNetX MNXR5314